Central Metabolism in an organism or community that the file does not name
Subsystem of ZS_bin_12_pep (JianfengLiu1/Biohydrogen_GEMs_iMeta), a genome-scale metabolic model of an organism or community that the file does not name. It holds 4 reactions and 5 genes.
The model file names no subsystems; reactions are grouped by the subsystem or pathway that their identifiers have in BiGG, VMH, KEGG or MetaCyc, so a group may be only a fragment of its pathway.

- 3-Hydroxypropanal + H+ + NADH <-> 1,3-Propanediol + NAD+ in the cytosol. 1,3-propanediol dehydrogenase (EC 1.1.1.202), encoded by ZS_bin_12_GM001085.
- (S)-2-Acetolactate + H+ + 0.5 O2 -> CO2 + Diacetyl + H2O in the cytosol. Oxidative decarboxylation of acetolacate chemical, no gene assigned.
- Myo-Inositol + NAD+ -> 2-Inosose + H+ + NADH in the cytosol. Inositol 2-dehydrogenase (EC 1.1.1.18), encoded by ZS_bin_12_GM000510 or ZS_bin_12_GM002053.
- ATP + Phosphate + Pyruvate -> AMP + H+ + Phosphoenolpyruvate + Diphosphate in the cytosol. Pyruvate,phosphate dikinase. (EC 2.7.9.1), encoded by ZS_bin_12_GM000320 or ZS_bin_12_GM000644.

Genes: ZS_bin_12_GM001085, ZS_bin_12_GM000510, ZS_bin_12_GM002053, ZS_bin_12_GM000320, ZS_bin_12_GM000644